Cardiolipin Biosynthesis CL(i-12:0/a-25:0/i-13:0/i-18:0)[rac] (SMP0550814)

Organism: Bos taurus
Category: Metabolite Pathway / Metabolic
Propagated by homology from SMP0371796

Summary:
Cardiolipin (CL) is an important component of the inner mitochondrial membrane where it constitutes about 20% of the total lipid composition. It is essential for the optimal function of numerous enzymes that are involved in mitochondrial energy metabolism (Wikipedia). Cardiolipin biosynthesis occurs mainly in the mitochondria, but there also exists an alternative synthesis route for CDP-diacylglycerol that takes place in the endoplasmic reticulum. This second route may supplement this pathway. All membrane-localized enzymes are coloured dark green in the image. First, dihydroxyacetone phosphate (or glycerone phosphate) from glycolysis is used by the cytosolic enzyme glycerol-3-phosphate dehydrogenase [NAD(+)] to synthesize sn-glycerol 3-phosphate. Second, the mitochondrial outer membrane enzyme glycerol-3-phosphate acyltransferase esterifies an acyl-group to the sn-1 position of sn-glycerol 3-phosphate to form 1-acyl-sn-glycerol 3-phosphate (lysophosphatidic acid or LPA). Third, the enzyme 1-acyl-sn-glycerol-3-phosphate acyltransferase converts LPA into phosphatidic acid (PA or 1,2-diacyl-sn-glycerol 3-phosphate) by esterifying an acyl-group to the sn-2 position of the glycerol backbone. PA is then transferred to the inner mitochondrial membrane to continue cardiolipin synthesis. Fourth, magnesium-dependent phosphatidate cytidylyltransferase catalyzes the conversion of PA into CDP-diacylglycerol. Fifth, CDP-diacylglycerol--glycerol-3-phosphate 3-phosphatidyltransferase synthesizes phosphatidylglycerophosphate (PGP). Sixth, phosphatidylglycerophosphatase and protein-tyrosine phosphatase dephosphorylates PGP to form phosphatidylglycerol (PG). Last, cardiolipin synthase catalyzes the synthesis of cardiolipin by transferring a phosphatidyl group from a second CDP-diacylglycerol to PG. It requires a divalent metal cation cofactor.

Proteins:
Glycerol-3-phosphate dehydrogenase [NAD(+)], cytoplasmic (GPD1, Q5EA88); Glycerol-3-phosphate dehydrogenase [NAD(+)], cytoplasmic (GPD1, Q2HJE6); Phosphatidate cytidylyltransferase 2 (CDS2, A0JNC1); CDP-diacylglycerol--glycerol-3-phosphate 3-phosphatidyltransferase, mitochondrial (PGS1, Q2KJ28); Glycerol-3-phosphate acyltransferase; 1-Acyl-sn-glycerol-3-phosphate acyltransferase epsilon; Phosphatidylglycerophosphatase and protein-tyrosine phosphatase 1; Cardiolipin synthase

Genes in the diagram:
GPAM, AGPAT4, PTPMT1, CRLS1

Metabolites:
Anteisopentacosanoyl-CoA; CDP-DG(i-12:0/a-25:0); CDP-DG(i-13:0/i-18:0); Coenzyme A; Cytidine monophosphate; Cytidine triphosphate; Dihydroxyacetone phosphate; Glycerol 3-phosphate; Hydrogen Ion; Isododecanoyl-CoA; LysoPA(i-12:0/0:0); NAD; NADH; PA(i-12:0/a-25:0); PG(16:0/16:0); PGP(i-12:0/a-25:0); Phosphate; Pyrophosphate; Water

Reactions among these elements:
1. Dihydroxyacetone phosphate + NADH => Glycerol 3-phosphate + NAD; enzyme: Glycerol-3-phosphate dehydrogenase [NAD(+)], cytoplasmic (GPD1)
2. Isododecanoyl-CoA + Glycerol 3-phosphate => Coenzyme A + LysoPA(i-12:0/0:0); enzyme: Glycerol-3-phosphate acyltransferase
3. LysoPA(i-12:0/0:0) + Anteisopentacosanoyl-CoA => PA(i-12:0/a-25:0) + Coenzyme A; enzyme: 1-Acyl-sn-glycerol-3-phosphate acyltransferase epsilon
4. Cytidine triphosphate + PA(i-12:0/a-25:0) => Pyrophosphate + CDP-DG(i-12:0/a-25:0); enzyme: Phosphatidate cytidylyltransferase 2
5. CDP-DG(i-12:0/a-25:0) + Glycerol 3-phosphate => PGP(i-12:0/a-25:0) + Cytidine monophosphate; enzyme: CDP-diacylglycerol--glycerol-3-phosphate 3-phosphatidyltransferase, mitochondrial

References:
PMID 16305752, PMID 16276094, PMID 19393038